A KEGG organism pathway
Organism: Cutibacterium granulosum (Prokaryotes > Bacteria > Actinomycetota > Cutibacterium)
Genes are placed on KEGG's reference pathway by orthology. The organism may not use every step.

## Reaction sequence 1 (genes listed for only part of it)
1. Acetyl-CoA <=> Pyruvate. 2 Reduced ferredoxin + Acetyl-CoA + CO2 + 2 H+ <=> 2 Oxidized ferredoxin + Pyruvate + CoA (R01196, EC 1.2.7.1, 1.2.7.11). Catalysed by 2-oxoglutarate/2-oxoacid ferredoxin oxidoreductase subunit alpha: 4412665_00082; 2-oxoglutarate/2-oxoacid ferredoxin oxidoreductase subunit beta: 4412665_00083; pyruvate-ferredoxin/flavodoxin oxidoreductase: porA (4412665_00537). Alternatively: Pyruvate + CoA + Oxidized flavodoxin <=> Acetyl-CoA + CO2 + Reduced flavodoxin (R10866, EC 1.2.8.1). Catalysed by pyruvate-ferredoxin/flavodoxin oxidoreductase: porA.
2. Pyruvate <=> Phosphoenolpyruvate. ATP + Pyruvate + Orthophosphate <=> AMP + Phosphoenolpyruvate + Diphosphate (R00206, EC 2.7.9.1). Catalysed by pyruvate, orthophosphate dikinase: ppdK (4412665_00662).
3. Phosphoenolpyruvate <=> Oxaloacetate. Reaction R00345. No gene is listed for this step.
4. Oxaloacetate <=> (S)-Malate. (S)-Malate + NAD+ <=> Oxaloacetate + NADH + H+ (R00342, EC 1.1.1.37). Catalysed by malate dehydrogenase: mdh (4412665_00730).
5. (S)-Malate <=> Fumarate. (S)-Malate <=> Fumarate + H2O (R01082, EC 4.2.1.2). Catalysed by fumarate hydratase, class II: fumC-1 (4412665_00396).
6. Fumarate <=> Succinate. Quinone + Succinate <=> Hydroquinone + Fumarate (R02164, EC 1.3.5.1). Catalysed by succinate dehydrogenase flavoprotein subunit: frdA (4412665_01114); succinate dehydrogenase iron-sulfur subunit: frdB (4412665_01115); succinate dehydrogenase cytochrome b subunit: 4412665_01113.
7. Succinate <=> Succinyl-CoA. ATP + Succinate + CoA <=> ADP + Orthophosphate + Succinyl-CoA (R00405, EC 6.2.1.5). Catalysed by succinyl-CoA synthetase alpha subunit: sucD_2 (4412665_01822); succinyl-CoA synthetase beta subunit: sucC (4412665_01823).
8. Succinyl-CoA <=> 2-Oxoglutarate. 2 Reduced ferredoxin + Succinyl-CoA + CO2 + 2 H+ <=> 2 Oxidized ferredoxin + 2-Oxoglutarate + CoA (R01197, EC 1.2.7.11, 1.2.7.3). Catalysed by 2-oxoglutarate/2-oxoacid ferredoxin oxidoreductase subunit alpha: 4412665_00082; 2-oxoglutarate/2-oxoacid ferredoxin oxidoreductase subunit beta: 4412665_00083.
9. 2-Oxoglutarate <=> Isocitrate. Isocitrate + NADP+ <=> 2-Oxoglutarate + CO2 + NADPH + H+ (R00267, EC 1.1.1.42). Catalysed by isocitrate dehydrogenase: icd (4412665_00732).
10. Isocitrate <=> cis-Aconitate. Isocitrate <=> cis-Aconitate + H2O (R01900, EC 4.2.1.3). Catalysed by aconitate hydratase: acnA (4412665_01244).
11. cis-Aconitate <=> Citrate. Citrate <=> cis-Aconitate + H2O (R01325, EC 4.2.1.3). Catalysed by aconitate hydratase: acnA.
12. Citrate <=> (3S)-Citryl-CoA. Reaction R01322. No gene is listed for this step.
13. (3S)-Citryl-CoA <=> Oxaloacetate + Acetyl-CoA. Reaction R00354. No gene is listed for this step.

## Reaction sequence 2 (genes listed for only part of it)
1. beta-D-Glucose 6-phosphate <=> D-Glucono-1,5-lactone 6-phosphate. Reaction R02736 or R10907. No gene is listed for this step.
2. D-Glucono-1,5-lactone 6-phosphate <=> 6-Phospho-D-gluconate. D-Glucono-1,5-lactone 6-phosphate + H2O <=> 6-Phospho-D-gluconate (R02035, EC 3.1.1.31). Catalysed by 6-phosphogluconolactonase: pgl (4412665_01067); 6-phosphogluconolactonase: 4412665_01091.
3. 6-Phospho-D-gluconate <=> D-Ribulose 5-phosphate. 6-Phospho-D-gluconate + NADP+ <=> D-Ribulose 5-phosphate + CO2 + NADPH + H+ (R01528, EC 1.1.1.44). Catalysed by 6-phosphogluconate dehydrogenase: gnd (4412665_00980). Alternatively: 6-Phospho-D-gluconate + NAD+ <=> D-Ribulose 5-phosphate + CO2 + NADH + H+ (R10221, EC 1.1.1.343). Catalysed by 6-phosphogluconate dehydrogenase: gnd.
4. D-Ribulose 5-phosphate <=> D-Xylulose 5-phosphate (R01529, EC 5.1.3.1). Catalysed by ribulose-phosphate 3-epimerase: rpe (4412665_01311).
5. From the product of step 3: D-Ribulose 5-phosphate <=> D-Ribose 5-phosphate. D-Ribose 5-phosphate <=> D-Ribulose 5-phosphate (R01056, EC 5.3.1.6). Catalysed by ribose 5-phosphate isomerase B: rpiB (4412665_01629).
6. D-Ribose 5-phosphate + D-Xylulose 5-phosphate <=> Sedoheptulose 7-phosphate + D-Glyceraldehyde 3-phosphate. Sedoheptulose 7-phosphate + D-Glyceraldehyde 3-phosphate <=> D-Ribose 5-phosphate + D-Xylulose 5-phosphate (R01641, EC 2.2.1.1). Catalysed by transketolase: tkt (4412665_00928).
7. Sedoheptulose 7-phosphate + D-Glyceraldehyde 3-phosphate <=> D-Erythrose 4-phosphate + D-Fructose 6-phosphate. Reaction R08575. No gene is listed for this step.
8. D-Erythrose 4-phosphate + D-Xylulose 5-phosphate <=> D-Fructose 6-phosphate + D-Glyceraldehyde 3-phosphate. D-Fructose 6-phosphate + D-Glyceraldehyde 3-phosphate <=> D-Erythrose 4-phosphate + D-Xylulose 5-phosphate (R01067, EC 2.2.1.1). Catalysed by transketolase: tkt.
9. D-Fructose 6-phosphate <=> alpha-D-Glucose 6-phosphate. alpha-D-Glucose 6-phosphate <=> D-Fructose 6-phosphate (R13199, EC 5.3.1.9). Catalysed by glucose-6-phosphate isomerase: pgi (4412665_00616).
10. alpha-D-Glucose 6-phosphate <=> beta-D-Glucose 6-phosphate (R02739, EC 5.3.1.9). Catalysed by glucose-6-phosphate isomerase: pgi.

## Reaction sequence 3 (genes listed for only part of it)
1. CO2 + D-Ribulose 1,5-bisphosphate <=> 3-Phospho-D-glycerate. Reaction R00024. No gene is listed for this step.
2. 3-Phospho-D-glycerate <=> 3-Phospho-D-glyceroyl phosphate. ATP + 3-Phospho-D-glycerate <=> ADP + 3-Phospho-D-glyceroyl phosphate (R01512, EC 2.7.2.3). Catalysed by phosphoglycerate kinase: pgk (4412665_01743).
3. 3-Phospho-D-glyceroyl phosphate <=> D-Glyceraldehyde 3-phosphate. D-Glyceraldehyde 3-phosphate + Orthophosphate + NAD+ <=> 3-Phospho-D-glyceroyl phosphate + NADH + H+ (R01061, EC 1.2.1.12). Catalysed by glyceraldehyde 3-phosphate dehydrogenase (phosphorylating): gap_1 (4412665_01436), gap_2 (4412665_01744).
4. D-Glyceraldehyde 3-phosphate <=> Glycerone phosphate (R01015, EC 5.3.1.1). Catalysed by triosephosphate isomerase (TIM): tpiA (4412665_01742).
5. D-Glyceraldehyde 3-phosphate + Glycerone phosphate <=> D-Fructose 1,6-bisphosphate. D-Fructose 1,6-bisphosphate <=> Glycerone phosphate + D-Glyceraldehyde 3-phosphate (R01068, EC 4.1.2.13). Catalysed by fructose-bisphosphate aldolase, class I: fda (4412665_00677); fructose-bisphosphate aldolase, class II: fba (4412665_00688).
6. D-Fructose 1,6-bisphosphate <=> D-Fructose 6-phosphate. Reaction R00762. No gene is listed for this step.
7. D-Fructose 6-phosphate + D-Glyceraldehyde 3-phosphate <=> D-Erythrose 4-phosphate + D-Xylulose 5-phosphate. Reaction R01067 (tkt), as in step 8 of reaction sequence 2.
8. D-Erythrose 4-phosphate + Glycerone phosphate <=> Sedoheptulose 1,7-bisphosphate. Sedoheptulose 1,7-bisphosphate <=> Glycerone phosphate + D-Erythrose 4-phosphate (R01829, EC 4.1.2.13). Catalysed by fructose-bisphosphate aldolase, class I: fda; fructose-bisphosphate aldolase, class II: fba.
9. From the product of step 7: D-Erythrose 4-phosphate + D-Fructose 6-phosphate <=> Sedoheptulose 7-phosphate + D-Glyceraldehyde 3-phosphate. Reaction R08575. No gene is listed for this step.
10. From the product of step 8: Sedoheptulose 1,7-bisphosphate <=> Sedoheptulose 7-phosphate. Reaction R01845. No gene is listed for this step.
11. Sedoheptulose 7-phosphate + D-Glyceraldehyde 3-phosphate <=> D-Ribose 5-phosphate + D-Xylulose 5-phosphate. Reaction R01641 (tkt), as in step 6 of reaction sequence 2.
12. D-Ribose 5-phosphate <=> D-Ribulose 5-phosphate. Reaction R01056 (rpiB), as in step 5 of reaction sequence 2.
13. From the product of step 11: D-Xylulose 5-phosphate <=> D-Ribulose 5-phosphate. Reaction R01529 (rpe), as in step 4 of reaction sequence 2.
14. D-Ribulose 5-phosphate <=> D-Ribulose 1,5-bisphosphate. Reaction R01523. No gene is listed for this step.

## Further reactions
* Acetyl-CoA <=> Malonyl-CoA. ATP + Acetyl-CoA + HCO3- <=> ADP + Orthophosphate + Malonyl-CoA (R00742, EC 6.4.1.2). Catalysed by acetyl-CoA/propionyl-CoA/long-chain acyl-CoA carboxylase, biotin carboxylase, biotin carboxyl carrier protein: accC (4412665_01721).
* Propanoyl-CoA <=> (S)-Methylmalonyl-CoA. ATP + Propanoyl-CoA + HCO3- <=> ADP + Orthophosphate + (S)-Methylmalonyl-CoA (R01859, EC 6.4.1.3). Catalysed by propionyl-CoA carboxylase beta subunit: accD5 (4412665_01714); acetyl-CoA/propionyl-CoA/long-chain acyl-CoA carboxylase, biotin carboxylase, biotin carboxyl carrier protein: accC.
* (S)-Methylmalonyl-CoA <=> (R)-Methylmalonyl-CoA. (R)-Methylmalonyl-CoA <=> (S)-Methylmalonyl-CoA (R02765, EC 5.1.99.1). Catalysed by methylmalonyl-CoA/ethylmalonyl-CoA epimerase: 4412665_01386.
* (R)-Methylmalonyl-CoA <=> Succinyl-CoA (R00833, EC 5.4.99.2). Catalysed by methylmalonyl-CoA mutase: mutA (4412665_00913), mutB (4412665_00914).
* (2S)-Ethylmalonyl-CoA <=> (2R)-Ethylmalonyl-CoA (R09979, EC 5.1.99.1). Catalysed by methylmalonyl-CoA/ethylmalonyl-CoA epimerase: 4412665_01386.
* Oxaloacetate + Acetyl-CoA <=> Citrate. Citrate + CoA <=> Acetyl-CoA + H2O + Oxaloacetate (R00351, EC 2.3.3.1). Catalysed by citrate synthase: gltA2_1 (4412665_00392), gltA2_2 (4412665_01540).
* Isocitrate <=> Oxalosuccinate. Isocitrate + NADP+ <=> Oxalosuccinate + NADPH + H+ (R01899, EC 1.1.1.42). Catalysed by isocitrate dehydrogenase: icd.
* Oxalosuccinate <=> 2-Oxoglutarate. Oxalosuccinate <=> 2-Oxoglutarate + CO2 (R00268, EC 1.1.1.42). Catalysed by isocitrate dehydrogenase: icd.
* 2-Oxoglutarate <=> L-Glutamate. L-Glutamate + NADP+ + H2O <=> 2-Oxoglutarate + Ammonia + NADPH + H+ (R00248, EC 1.4.1.4). Catalysed by glutamate dehydrogenase (NADP+): gdhA (4412665_01599).
* 5-Oxopentanoate <=> Glutarate. 5-Oxopentanoate + NAD+ + H2O <=> Glutarate + NADH + H+ (R02401, EC 1.2.1.20). Catalysed by succinate-semialdehyde dehydrogenase / glutarate-semialdehyde dehydrogenase: gabD (4412665_01315).
* Glycine <=> L-Serine. 5,10-Methylenetetrahydrofolate + Glycine + H2O <=> Tetrahydrofolate + L-Serine (R00945, EC 2.1.2.1). Catalysed by glycine hydroxymethyltransferase: glyA (4412665_00711).
* Hydroxypyruvate <=> D-Glycerate. D-Glycerate + NAD+ <=> Hydroxypyruvate + NADH + H+ (R01388, EC 1.1.1.26). Catalysed by glyoxylate reductase: 4412665_00364.
* D-Glycerate <=> 2-Phospho-D-glycerate. D-Glycerate + ATP <=> 2-Phospho-D-glycerate + ADP (R08572, EC 2.7.1.165). Catalysed by glycerate 2-kinase: 4412665_00994.
* 2-Phospho-D-glycerate <=> Phosphoenolpyruvate. 2-Phospho-D-glycerate <=> Phosphoenolpyruvate + H2O (R00658, EC 4.2.1.11). Catalysed by enolase 1/2/3: eno (4412665_00857).
* trans-Cinnamate <=> cis-3-(3-Carboxyethenyl)-3,5-cyclohexadiene-1,2-diol. trans-Cinnamate + Oxygen + NADH + H+ <=> cis-3-(3-Carboxyethenyl)-3,5-cyclohexadiene-1,2-diol + NAD+ (R06783, EC 1.14.12.19). Catalysed by 3-phenylpropionate/trans-cinnamate dioxygenase ferredoxin component: ndoA (4412665_01073).
* Formate + Tetrahydrofolate <=> 10-Formyltetrahydrofolate. Tetrahydrofolate + Formate + ATP <=> ADP + Orthophosphate + 10-Formyltetrahydrofolate (R00943, EC 6.3.4.3). Catalysed by formate--tetrahydrofolate ligase: fhs (4412665_00447).
* 10-Formyltetrahydrofolate <=> 5,10-Methenyltetrahydrofolate. 5,10-Methenyltetrahydrofolate + H2O <=> 10-Formyltetrahydrofolate + H+ (R01655, EC 3.5.4.9). Catalysed by methylenetetrahydrofolate dehydrogenase (NADP+) / methenyltetrahydrofolate cyclohydrolase: folD (4412665_00727).
* 5,10-Methenyltetrahydrofolate <=> 5,10-Methylenetetrahydrofolate. 5,10-Methylenetetrahydrofolate + NADP+ <=> 5,10-Methenyltetrahydrofolate + NADPH (R01220, EC 1.5.1.5). Catalysed by methylenetetrahydrofolate dehydrogenase (NADP+) / methenyltetrahydrofolate cyclohydrolase: folD.
* (2R)-3-Sulfolactate <=> 3-Sulfopyruvate. (2R)-3-Sulfolactate + NAD+ <=> 3-Sulfopyruvate + NADH + H+ (R07136, EC 1.1.1.37). Catalysed by malate dehydrogenase: mdh.
* L-Aspartate <=> 4-Phospho-L-aspartate. ATP + L-Aspartate <=> ADP + 4-Phospho-L-aspartate (R00480, EC 2.7.2.4). Catalysed by aspartate kinase: lysC (4412665_00606).
* 4-Phospho-L-aspartate <=> L-Aspartate 4-semialdehyde. L-Aspartate 4-semialdehyde + Orthophosphate + NADP+ <=> 4-Phospho-L-aspartate + NADPH + H+ (R02291, EC 1.2.1.11). Catalysed by aspartate-semialdehyde dehydrogenase: asd (4412665_00191).
* Ascorbate <=> L-Ascorbate 6-phosphate. Protein N(pi)-phospho-L-histidine + Ascorbate <=> Protein histidine + L-Ascorbate 6-phosphate (R07671, EC 2.7.1.194). Catalysed by ascorbate PTS system EIIA or EIIAB component: ulaC (4412665_00805); ascorbate PTS system EIIC component: ulaA (4412665_00806).
* 2-Dehydro-3-deoxy-6-phospho-D-gluconate <=> Pyruvate + D-Glyceraldehyde 3-phosphate. 2-Dehydro-3-deoxy-6-phospho-D-gluconate <=> D-Glyceraldehyde 3-phosphate + Pyruvate (R05605, EC 4.1.2.14). Catalysed by 2-dehydro-3-deoxyphosphogluconate aldolase / (4S)-4-hydroxy-2-oxoglutarate aldolase: 4412665_00615.
* D-Fructose 6-phosphate <=> D-Fructose 1,6-bisphosphate. ATP + D-Fructose 6-phosphate <=> ADP + D-Fructose 1,6-bisphosphate (R00756, EC 2.7.1.11). Catalysed by 6-phosphofructokinase 1: pfkA_1 (4412665_00377); 6-phosphofructokinase 2: lacC (4412665_00514); ATP-dependent phosphofructokinase / diphosphate-dependent phosphofructokinase: pfkA_2 (4412665_00471).
* Nitrite <=> Nitric oxide. Nitric oxide + H2O + Ferricytochrome c <=> Nitrite + Ferrocytochrome c + H+ (R00783, EC 1.7.2.1). Catalysed by nitrite reductase (NO-forming): aniA (4412665_00473).
* Nitrite <=> Nitric oxide. Nitric oxide + H2O + Oxidized azurin <=> Nitrite + Reduced azurin + H+ (R00785, EC 1.7.2.1). Catalysed by nitrite reductase (NO-forming): aniA.
* (Z)-But-2-ene-1,2,3-tricarboxylate <=> (2S,3R)-3-Hydroxybutane-1,2,3-tricarboxylate. (2S,3R)-3-Hydroxybutane-1,2,3-tricarboxylate <=> (Z)-But-2-ene-1,2,3-tricarboxylate + H2O (R04425, EC 4.2.1.99). Catalysed by aconitate hydratase A / 2-methylisocitrate dehydratase: acnA.
* Glycolate <=> Glyoxylate. Glycolate + NAD+ <=> Glyoxylate + NADH + H+ (R00717, EC 1.1.1.26). Catalysed by glyoxylate reductase: 4412665_00364.
* Succinate <=> Succinyl-CoA. Succinyl-CoA + Acetate <=> Acetyl-CoA + Succinate (R10343, EC 2.8.3.18). Catalysed by succinyl-CoA:acetate CoA-transferase: scpC_1 (4412665_00653).
* Pyruvate <=> Phosphoenolpyruvate. ATP + Pyruvate <=> ADP + Phosphoenolpyruvate (R00200, EC 2.7.1.40). Catalysed by pyruvate kinase: pyk (4412665_01766).
* Pyruvate <=> Acetyl-CoA. Pyruvate + CoA + NAD+ <=> Acetyl-CoA + CO2 + NADH + H+ (R00209, EC 1.2.1.104). Catalysed by dihydrolipoyl dehydrogenase: lpd (4412665_01290); pyruvate dehydrogenase E2 component (dihydrolipoyllysine-residue acetyltransferase): dlaT (4412665_00987).
* Succinate semialdehyde <=> Succinate. Succinate semialdehyde + NAD+ + H2O <=> Succinate + NADH + H+ (R00713, EC 1.2.1.16). Catalysed by succinate-semialdehyde dehydrogenase / glutarate-semialdehyde dehydrogenase: gabD.
* Succinate semialdehyde <=> Succinate. Succinate semialdehyde + NADP+ + H2O <=> Succinate + NADPH + H+ (R00714, EC 1.2.1.16, 1.2.1.79). Catalysed by succinate-semialdehyde dehydrogenase / glutarate-semialdehyde dehydrogenase: gabD.
* 2-Oxoglutarate <=> Succinyl-CoA. 2-Oxoglutarate + CoA + NAD+ <=> Succinyl-CoA + CO2 + NADH + H+ (R08549, EC 1.2.1.105). Catalysed by dihydrolipoyl dehydrogenase: lpd; multifunctional 2-oxoglutarate metabolism enzyme: kgd (4412665_01416).
* L-Glutamate <=> L-Glutamyl-tRNA(Glu). tRNA(Glu) + L-Glutamate + ATP <=> L-Glutamyl-tRNA(Glu) + Diphosphate + AMP (R05578, EC 6.1.1.17). Catalysed by glutamyl-tRNA synthetase: gltX (4412665_00046), gluQ (4412665_01504).
* L-Glutamyl-tRNA(Glu) <=> (S)-4-Amino-5-oxopentanoate. L-Glutamyl-tRNA(Glu) + NADPH + H+ <=> (S)-4-Amino-5-oxopentanoate + tRNA(Glu) + NADP+ (R04109, EC 1.2.1.70). Catalysed by glutamyl-tRNA reductase: hemA (4412665_00199).
* (S)-4-Amino-5-oxopentanoate <=> 5-Aminolevulinate. 5-Aminolevulinate <=> (S)-4-Amino-5-oxopentanoate (R02272, EC 5.4.3.8). Catalysed by glutamate-1-semialdehyde 2,1-aminomutase: hemL (4412665_00205).
* 5-Aminolevulinate <=> Porphobilinogen. 2 5-Aminolevulinate <=> Porphobilinogen + 2 H2O (R00036, EC 4.2.1.24). Catalysed by porphobilinogen synthase: hemB (4412665_00204).
* Porphobilinogen <=> Hydroxymethylbilane. 4 Porphobilinogen + H2O <=> Hydroxymethylbilane + 4 Ammonia (R00084, EC 2.5.1.61). Catalysed by hydroxymethylbilane synthase: hemC (4412665_00202).
* Hydroxymethylbilane <=> Uroporphyrinogen III. Hydroxymethylbilane <=> Uroporphyrinogen III + H2O (R03165, EC 4.2.1.75). Catalysed by uroporphyrinogen-III synthase: 4412665_00203; uroporphyrinogen III methyltransferase / synthase: cobA (4412665_00188).
* Uroporphyrinogen III <=> Precorrin 2. 2 S-Adenosyl-L-methionine + Uroporphyrinogen III <=> 2 S-Adenosyl-L-homocysteine + Precorrin 2 (R03194, EC 2.1.1.107). Catalysed by uroporphyrin-III C-methyltransferase: cysG (4412665_00797); uroporphyrinogen III methyltransferase / synthase: cobA.
* 3-Phospho-D-glycerate <=> 3-Phosphonooxypyruvate. 3-Phospho-D-glycerate + NAD+ <=> 3-Phosphonooxypyruvate + NADH + H+ (R01513, EC 1.1.1.95). Catalysed by D-3-phosphoglycerate dehydrogenase / 2-oxoglutarate reductase: serA (4412665_01426).
* D-Fructose 6-phosphate <=> D-Fructose 1,6-bisphosphate. Diphosphate + D-Fructose 6-phosphate <=> Orthophosphate + D-Fructose 1,6-bisphosphate (R00764, EC 2.7.1.90). Catalysed by diphosphate-dependent phosphofructokinase: pfp (4412665_01270); ATP-dependent phosphofructokinase / diphosphate-dependent phosphofructokinase: pfkA_2.
* D-Ribose 5-phosphate <=> 5-Phospho-alpha-D-ribose 1-diphosphate. ATP + D-Ribose 5-phosphate <=> AMP + 5-Phospho-alpha-D-ribose 1-diphosphate (R01049, EC 2.7.6.1). Catalysed by ribose-phosphate pyrophosphokinase: prs (4412665_00851).
* L-Serine <=> O-Acetyl-L-serine. L-Serine + Acetyl-CoA <=> O-Acetyl-L-serine + CoA (R00586, EC 2.3.1.30). Catalysed by serine O-acetyltransferase: cysE (4412665_01834).
* Hydrogen sulfide + O-Acetyl-L-serine <=> Acetate + L-Cysteine. O-Acetyl-L-serine + Hydrogen sulfide <=> L-Cysteine + Acetate (R00897, EC 2.5.1.47). Catalysed by cysteine synthase: cysK1 (4412665_00431).
* L-Serine <=> 5,10-Methylenetetrahydromethanopterin. L-Serine + 5,6,7,8-Tetrahydromethanopterin <=> 5,10-Methylenetetrahydromethanopterin + Glycine + H2O (R09099, EC 2.1.2.1). Catalysed by glycine hydroxymethyltransferase: glyA.
* 2-Phospho-D-glycerate <=> 3-Phospho-D-glycerate (R01518, EC 5.4.2.11). Catalysed by 2,3-bisphosphoglycerate-dependent phosphoglycerate mutase: gpmA (4412665_00699), 4412665_01751.
* alpha-D-Glucose 6-phosphate <=> beta-D-Fructose 6-phosphate (R02740, EC 5.3.1.9). Catalysed by glucose-6-phosphate isomerase: pgi.
* Maleylpyruvate <=> 3-Fumarylpyruvate (R03868, EC 5.2.1.4). Catalysed by maleylpyruvate isomerase: 4412665_01754.
* D-Gluconic acid <=> 6-Phospho-D-gluconate. ATP + D-Gluconic acid <=> ADP + 6-Phospho-D-gluconate (R01737, EC 2.7.1.12). Catalysed by gluconokinase: gntK (4412665_00982).
* L-Aspartate 4-semialdehyde <=> (2S,4S)-4-Hydroxy-2,3,4,5-tetrahydrodipicolinate. L-Aspartate 4-semialdehyde + Pyruvate <=> (2S,4S)-4-Hydroxy-2,3,4,5-tetrahydrodipicolinate + H2O (R10147, EC 4.3.3.7). Catalysed by 4-hydroxy-tetrahydrodipicolinate synthase: dapA (4412665_00942).
* Ammonia <=> L-Glutamine. ATP + L-Glutamate + Ammonia <=> ADP + Orthophosphate + L-Glutamine (R00253, EC 6.3.1.2). Catalysed by glutamine synthetase: glnA_1 (4412665_00960), glnA_2 (4412665_00965).
* Acrylic acid <=> Acrylamide. Acrylic acid + Ammonia <=> Acrylamide + H2O (R05551, EC 3.5.1.4). Catalysed by amidase: nylA (4412665_00651).
* Carbamoyl phosphate <=> Ammonia + CO2. ATP + Ammonia + HCO3- <=> ADP + Carbamoyl phosphate + H2O (R00150, EC 2.7.2.2). Catalysed by carbamate kinase: arcC1 (4412665_01283).
* D-Glucose 1-phosphate <=> UDP-glucose. UTP + D-Glucose 1-phosphate <=> Diphosphate + UDP-glucose (R00289, EC 2.7.7.9). Catalysed by UTP--glucose-1-phosphate uridylyltransferase: 4412665_00829.
* UDP-glucose <=> UDP-glucuronate. UDP-glucose + H2O + 2 NAD+ <=> UDP-glucuronate + 2 NADH + 2 H+ (R00286, EC 1.1.1.22). Catalysed by UDPglucose 6-dehydrogenase: ugd (4412665_00901).
* O-Phospho-L-serine <=> L-Serine. O-Phospho-L-serine + H2O <=> L-Serine + Orthophosphate (R00582, EC 3.1.3.3). Catalysed by phosphoserine phosphatase: serB_1 (4412665_00654), serB_2 (4412665_00793).
* Ethanol <=> Acetaldehyde. Ethanol + NADP+ <=> Acetaldehyde + NADPH + H+ (R00746, EC 1.1.1.2). Catalysed by alcohol dehydrogenase (NADP+): adhC2 (4412665_01255).
* D-Fructose 1-phosphate <=> Glycerone phosphate. D-Fructose 1-phosphate <=> Glycerone phosphate + D-Glyceraldehyde (R02568, EC 4.1.2.13). Catalysed by fructose-bisphosphate aldolase, class I: fda; fructose-bisphosphate aldolase, class II: fba.
* alpha-D-Glucose <=> beta-D-Glucose (R01602, EC 5.1.3.3). Catalysed by aldose 1-epimerase: galM (4412665_01209).
* beta-D-Glucose <=> beta-D-Glucose 6-phosphate. ATP + beta-D-Glucose <=> ADP + beta-D-Glucose 6-phosphate (R01600, EC 2.7.1.2). Catalysed by glucokinase: glkA (4412665_01803).
* beta-D-Glucose <=> beta-D-Glucose 6-phosphate. Polyphosphate + beta-D-Glucose <=> Polyphosphate + beta-D-Glucose 6-phosphate (R02187, EC 2.7.1.63). Catalysed by polyphosphate glucokinase: ppgK (4412665_00623).
* alpha-D-Glucose <=> alpha-D-Glucose 6-phosphate. ATP + alpha-D-Glucose <=> ADP + alpha-D-Glucose 6-phosphate (R01786, EC 2.7.1.2). Catalysed by glucokinase: glkA.
* alpha-D-Glucose <=> alpha-D-Glucose 6-phosphate. Polyphosphate + alpha-D-Glucose <=> Polyphosphate + alpha-D-Glucose 6-phosphate (R02189, EC 2.7.1.63). Catalysed by polyphosphate glucokinase: ppgK.
* D-Glucose 1-phosphate <=> alpha-D-Glucose 6-phosphate (R00959, EC 5.4.2.2). Catalysed by phosphoglucomutase: pgm (4412665_01383).
* L-Homoserine <=> O-Phospho-L-homoserine. ATP + L-Homoserine <=> ADP + O-Phospho-L-homoserine (R01771, EC 2.7.1.39). Catalysed by homoserine kinase: thrB (4412665_01410).
* O-Phospho-L-homoserine <=> L-Threonine. O-Phospho-L-homoserine + H2O <=> L-Threonine + Orthophosphate (R01466, EC 4.2.3.1). Catalysed by threonine synthase: thrC (4412665_01411).
* L-Homoserine <=> L-Aspartate 4-semialdehyde. L-Homoserine + NAD+ <=> L-Aspartate 4-semialdehyde + NADH + H+ (R01773, EC 1.1.1.3). Catalysed by homoserine dehydrogenase: hom (4412665_01412).
* L-Homoserine <=> L-Aspartate 4-semialdehyde. L-Homoserine + NADP+ <=> L-Aspartate 4-semialdehyde + NADPH + H+ (R01775, EC 1.1.1.3). Catalysed by homoserine dehydrogenase: hom.
* L-Homoserine <=> O-Succinyl-L-homoserine. Succinyl-CoA + L-Homoserine <=> CoA + O-Succinyl-L-homoserine (R01777, EC 2.3.1.46). Catalysed by homoserine O-acetyltransferase/O-succinyltransferase: metX (4412665_00334).
* (S)-Lactate <=> Pyruvate. (S)-Lactate + NAD+ <=> Pyruvate + NADH + H+ (R00703, EC 1.1.1.27). Catalysed by L-lactate dehydrogenase: ldh (4412665_00429), ldh2 (4412665_01011).
* N-Succinyl-LL-2,6-diaminoheptanedioate <=> LL-2,6-Diaminoheptanedioate. N-Succinyl-LL-2,6-diaminoheptanedioate + H2O <=> Succinate + LL-2,6-Diaminoheptanedioate (R02734, EC 3.5.1.18). Catalysed by succinyl-diaminopimelate desuccinylase: dapE_2 (4412665_00936).
* LL-2,6-Diaminoheptanedioate <=> meso-2,6-Diaminoheptanedioate (R02735, EC 5.1.1.7). Catalysed by diaminopimelate epimerase: dapF (4412665_01213).
* meso-2,6-Diaminoheptanedioate <=> L-Lysine. meso-2,6-Diaminoheptanedioate <=> L-Lysine + CO2 (R00451, EC 4.1.1.20). Catalysed by diaminopimelate decarboxylase: lysA (4412665_01413).
* D-Fructose <=> D-Fructose 1-phosphate. Protein N(pi)-phospho-L-histidine + D-Fructose <=> Protein histidine + D-Fructose 1-phosphate (R03232, EC 2.7.1.202). Catalysed by fructose PTS system EIIBC or EIIC component: fruA (4412665_00513).
* 2-Carboxy-2,5-dihydro-5-oxofuran-2-acetate <=> 3-Carboxy-cis,cis-muconate (R03307, EC 5.5.1.2). Catalysed by 3-carboxy-cis,cis-muconate cycloisomerase: pcaB (4412665_01657).
* D-Allose 6-phosphate <=> D-Allulose 6-phosphate (R09030, EC 5.3.1.6). Catalysed by ribose 5-phosphate isomerase B: rpiB.
* O-Phospho-L-serine <=> 3-Phosphonooxypyruvate. O-Phospho-L-serine + 2-Oxoglutarate <=> 3-Phosphonooxypyruvate + L-Glutamate (R04173, EC 2.6.1.52). Catalysed by phosphoserine aminotransferase: serC (4412665_00823).
* 2,3,4,5-Tetrahydrodipicolinate <=> (2S,4S)-4-Hydroxy-2,3,4,5-tetrahydrodipicolinate. 2,3,4,5-Tetrahydrodipicolinate + NAD+ + H2O <=> (2S,4S)-4-Hydroxy-2,3,4,5-tetrahydrodipicolinate + NADH + H+ (R04198, EC 1.17.1.8). Catalysed by 4-hydroxy-tetrahydrodipicolinate reductase: dapB (4412665_01576).
* 2,3,4,5-Tetrahydrodipicolinate <=> (2S,4S)-4-Hydroxy-2,3,4,5-tetrahydrodipicolinate. 2,3,4,5-Tetrahydrodipicolinate + NADP+ + H2O <=> (2S,4S)-4-Hydroxy-2,3,4,5-tetrahydrodipicolinate + NADPH + H+ (R04199, EC 1.17.1.8). Catalysed by 4-hydroxy-tetrahydrodipicolinate reductase: dapB.
* 2,3,4,5-Tetrahydrodipicolinate <=> N-Succinyl-2-L-amino-6-oxoheptanedioate. Succinyl-CoA + 2,3,4,5-Tetrahydrodipicolinate + H2O <=> CoA + N-Succinyl-2-L-amino-6-oxoheptanedioate (R04365, EC 2.3.1.117). Catalysed by 2,3,4,5-tetrahydropyridine-2,6-dicarboxylate N-succinyltransferase: dapD (4412665_00935).
* Phenylpropanoate <=> cis-3-(Carboxy-ethyl)-3,5-cyclo-hexadiene-1,2-diol. Phenylpropanoate + Oxygen + NADH + H+ <=> cis-3-(Carboxy-ethyl)-3,5-cyclo-hexadiene-1,2-diol + NAD+ (R06782, EC 1.14.12.19). Catalysed by 3-phenylpropionate/trans-cinnamate dioxygenase ferredoxin component: ndoA.
* 2-Phenylacetamide <=> Phenylacetic acid. 2-Phenylacetamide + H2O <=> Phenylacetic acid + Ammonia (R02540, EC 3.5.1.4). Catalysed by amidase: nylA.
* Benzamide <=> Benzoate. Benzamide + H2O <=> Benzoate + Ammonia (R05590, EC 3.5.1.4). Catalysed by amidase: nylA.

This pathway is Microbial metabolism in diverse environments - Cutibacterium granulosum.
KEGG pathway cgrn01120
Class: Pathway map

## Related pathways
* Glycolysis / Gluconeogenesis; Citrate cycle (TCA cycle); Pentose phosphate pathway; Fructose and mannose metabolism; Ascorbate and aldarate metabolism; Purine metabolism; Glycine, serine and threonine metabolism; Lysine biosynthesis; Lysine degradation; Tyrosine metabolism; Phenylalanine metabolism; Inositol phosphate metabolism; Pyruvate metabolism; Glyoxylate and dicarboxylate metabolism; Styrene degradation; Methane metabolism; Carbon fixation by Calvin cycle; Other carbon fixation pathways; Vitamin B6 metabolism; Nicotinate and nicotinamide metabolism; Nitrogen metabolism; Sulfur metabolism
